Cardiolipin Biosynthesis CL(i-13:0/i-20:0/i-17:0/i-17:0) (SMP0059719, PW060662)

Organism: Homo sapiens
Category: Disease

Description
Cardiolipin (CL) is an important component of the inner mitochondrial membrane where it constitutes about 20% of the total lipid composition. It is essential for the optimal function of numerous enzymes that are involved in mitochondrial energy metabolism. (Wikipedia) Cardiolipin biosynthesis occurs mainly in the mitochondria, but there also exists an alternative synthesis route for CDP-diacylglycerol that takes place in the endoplasmic reticulum. This second route may supplement this pathway. All membrane-localized enzymes are coloured dark green in the image. First, dihydroxyacetone phosphate (or glycerone phosphate) from glycolysis is used by the cytosolic enzyme glycerol-3-phosphate dehydrogenase [NAD(+)] to synthesize sn-glycerol 3-phosphate. Second, the mitochondrial outer membrane enzyme glycerol-3-phosphate acyltransferase esterifies an acyl-group to the sn-1 position of sn-glycerol 3-phosphate to form 1-acyl-sn-glycerol 3-phosphate (lysophosphatidic acid or LPA). Third, the enzyme 1-acyl-sn-glycerol-3-phosphate acyltransferase converts LPA into phosphatidic acid (PA or 1,2-diacyl-sn-glycerol 3-phosphate) by esterifying an acyl-group to the sn-2 position of the glycerol backbone. PA is then transferred to the inner mitochondrial membrane to continue cardiolipin synthesis. Fourth, magnesium-dependent phosphatidate cytidylyltransferase catalyzes the conversion of PA into CDP-diacylglycerol. Fifth, CDP-diacylglycerol--glycerol-3-phosphate 3-phosphatidyltransferase synthesizes phosphatidylglycerophosphate (PGP). Sixth, phosphatidylglycerophosphatase and protein-tyrosine phosphatase dephosphorylates PGP to form phosphatidylglycerol (PG). Last, cardiolipin synthase catalyzes the synthesis of cardiolipin by transferring a phosphatidyl group from a second CDP-diacylglycerol to PG. It requires a divalent metal cation cofactor. Newly synthesized cardiolipins undergo remodeling, a process carried out by the enzyme tafazzin. A mutated tafazzin gene disrupts this post-synthetic remodeling and causes Barth syndrome (BTHS), an X-linked human disease (PMID: 16973164). BTHS patients seem to lack acyl specificity and consequently, many potential cardiolipin species can exist (PMID: 16226238).

Reactions and transport
1. NADH + Dihydroxyacetone phosphate + Hydrogen Ion => NAD + Glycerol 3-phosphate; catalyst: Glycerol-3-phosphate dehydrogenase [NAD(+)], cytoplasmic (GPD1)
2. Isotridecanoyl-CoA + Glycerol 3-phosphate => Coenzyme A + LPA(i-13:0/0:0); catalyst: Glycerol-3-phosphate acyltransferase 1, mitochondrial (GPAM)
3. LPA(i-13:0/0:0) + Isoeicosanoyl-CoA => Coenzyme A + PA(i-13:0/i-20:0); catalyst: 1-acyl-sn-glycerol-3-phosphate acyltransferase epsilon (AGPAT5)
4. Cytidine triphosphate + PA(i-13:0/i-20:0) => CDP-DG(i-13:0/i-20:0) + Pyrophosphate; catalyst: Phosphatidate cytidylyltransferase 2 (CDS2); EC 2.7.7.41
5. CDP-DG(i-13:0/i-20:0) + Glycerol 3-phosphate => Cytidine monophosphate + PGP(i-13:0/i-20:0); catalyst: CDP-diacylglycerol--glycerol-3-phosphate 3-phosphatidyltransferase, mitochondrial (PGS1); EC 2.7.8.5
6. Water + PGP(i-13:0/i-20:0) => PG(i-13:0/i-20:0) + Phosphate; catalyst: Phosphatidylglycerophosphatase and protein-tyrosine phosphatase 1 (PTPMT1)
7. CDP-DG(i-17:0/i-17:0) + PG(i-13:0/i-20:0) => Cytidine monophosphate + CL(i-13:0/i-20:0/i-17:0/i-17:0); catalyst: Cardiolipin synthase (CRLS1)

Linked pathways
Glycolysis via Dihydroxyacetone phosphate

Proteins
Phosphatidate cytidylyltransferase 2 (CDS2, O95674); Cardiolipin synthase (CRLS1, Q9UJA2); CDP-diacylglycerol--glycerol-3-phosphate 3-phosphatidyltransferase, mitochondrial (PGS1, Q32NB8); Glycerol-3-phosphate acyltransferase 1, mitochondrial (GPAM, Q9HCL2); Glycerol-3-phosphate dehydrogenase [NAD(+)], cytoplasmic (GPD1, P21695); Phosphatidylglycerophosphatase and protein-tyrosine phosphatase 1 (PTPMT1, Q8WUK0); 1-acyl-sn-glycerol-3-phosphate acyltransferase epsilon (AGPAT5, Q9NUQ2)

Metabolites
CDP-DG(i-13:0/i-20:0); CDP-DG(i-17:0/i-17:0); CL(i-13:0/i-20:0/i-17:0/i-17:0); Coenzyme A; Cytidine monophosphate; Cytidine triphosphate; Dihydroxyacetone phosphate; Glycerol 3-phosphate; Hydrogen Ion; Isoeicosanoyl-CoA; Isotridecanoyl-CoA; LPA(i-13:0/0:0); NAD; NADH; PA(i-13:0/i-20:0); PG(i-13:0/i-20:0); PGP(i-13:0/i-20:0); Phosphate; Pyrophosphate; Water

References
PMID 16678169, PMID 21173190, PMID 22409430, PMID 18238778, PMID 16460752, PMID 24549054, PMID 7772607, PMID 14702039, PMID 17974005